Organism: Escherichia coli O127:H6 str. E2348/69
Category: Metabolite Pathway / Metabolic
Propagated by homology from SMP0001001

## Summary
The biosynthesis of shikimate starts with D-Erythrose-4-phosphate getting transformed into 3-deoxy-D-arabino-heptulosonate-7-phosphate through a phospho-2-dehydro-3-deoxyheptonate aldolase. This is followed by a 3-dehydroquinate synthase converting the 3-deoxy-D-arabino-heptulosonate-7-phosphate into a 3-dehydroquinate which in turn is conveted to 3-dehydroshikimate through a 3-dehydroquinate dehydratase. A this point 3-dehydroshikimate can be turned into Shikimic acid through 2 different reactions involving an NADPH driven Quinate/shikimate dehydrogenase or a NADPH driven shikimate dehydrogenase 2. Shikimate can also be transported through a shikimate:H+ symporter.

## References
PMID 2857723, PMID 6146618, PMID 6396419, PMID 1677907, PMID 2903857, PMID 9097039, PMID 6125934, PMID 8905232, PMID 9278503, PMID 3009224, PMID 7603433, PMID 3541912, PMID 1826831, PMID 16738553, PMID 3277621, PMID 9524262, PMID 9097040

Pathway: Secondary Metabolites: Shikimate Pathway (SMP0464790, PW484037)